One subsystem of Pseudomonas_citronellolis_P3B5_SEED_model (roschlec/phdproject), a genome-scale metabolic model of Pseudomonas citronellolis: 31 reactions and 77 genes.
The model file names no subsystems; reactions are grouped by the subsystem or pathway that their identifiers have in BiGG, VMH, KEGG or MetaCyc, so a group may be only a fragment of its pathway.

1. ATP:L-aspartate 4-phosphotransferase, EC 2.7.2.4
   ATP + L-Aspartate <-> ADP + 4-Phospho-L-aspartate  (cytosol_0)
   Genes: fig|53408.12.peg.1597 or fig|53408.12.peg.6047

2. L-Aspartate-4-semialdehyde:NADP+ oxidoreductase (phosphorylating), EC 1.2.1.11
   NADPH + H+ + 4-Phospho-L-aspartate -> NADP + Phosphate + L-Aspartate4-semialdehyde  (cytosol_0)
   Genes: (fig|53408.12.peg.1788 or fig|53408.12.peg.1790 or fig|53408.12.peg.1504) or (fig|53408.12.peg.1790 or fig|53408.12.peg.1504 or fig|53408.12.peg.1788)

3. L-Homoserine:NAD+ oxidoreductase, EC 1.1.1.3
   NAD + L-Homoserine <-> NADH + H+ + L-Aspartate4-semialdehyde  (cytosol_0)
   Genes: fig|53408.12.peg.4902 or fig|53408.12.peg.4902

4. L-Homoserine:NADP+ oxidoreductase, EC 1.1.1.3
   NADP + L-Homoserine <-> NADPH + H+ + L-Aspartate4-semialdehyde  (cytosol_0)
   Genes: fig|53408.12.peg.4902 or fig|53408.12.peg.4902

5. ATP:(R)-glycerate 3-phosphotransferase, EC 2.7.1.31
   ATP + Glycerate <-> ADP + H+ + 3-Phosphoglycerate  (cytosol_0)
   Genes: fig|53408.12.peg.4171 or (fig|53408.12.peg.1732 or fig|53408.12.peg.1461) or fig|53408.12.peg.238

6. 3-Phospho-D-glycerate:NAD+ 2-oxidoreductase, EC 1.1.1.95
   NAD + 3-Phosphoglycerate <-> NADH + H+ + 3-Phosphonooxypyruvate  (cytosol_0)
   Genes: fig|53408.12.peg.5943 or fig|53408.12.peg.4458 or fig|53408.12.peg.991 or fig|53408.12.peg.2686 or fig|53408.12.peg.2158 or fig|53408.12.peg.3322

7. 3-Phosphoserine:2-oxoglutarate aminotransferase, EC 2.6.1.52
   2-Oxoglutarate + phosphoserine <-> L-Glutamate + 3-Phosphonooxypyruvate  (cytosol_0)
   Genes: fig|53408.12.peg.1697

8. Sarcosine:oxygen oxidoreductase (demethylating), EC 1.5.3.1
   H2O + O2 + Sarcosine -> H2O2 + Glycine + Formaldehyde  (cytosol_0)
   Genes: (fig|53408.12.peg.3445 or fig|53408.12.peg.3448 or fig|53408.12.peg.3462 or fig|53408.12.peg.136) and (fig|53408.12.peg.5017 or fig|53408.12.peg.1781 or fig|53408.12.peg.138 or fig|53408.12.peg.3460)

9. 5,10-Methylenetetrahydrofolate:glycine hydroxymethyltransferase, EC 2.1.2.1
   H2O + Glycine + 5-10-Methylenetetrahydrofolate <-> L-Serine + Tetrahydrofolate  (cytosol_0)
   Genes: (fig|53408.12.peg.139 or fig|53408.12.peg.1015) or fig|53408.12.peg.1101

10. L-serine ammonia-lyase, EC 4.2.1.13, 4.3.1.17, 4.3.1.19
   L-Serine -> NH3 + Pyruvate  (cytosol_0)
   Genes: fig|53408.12.peg.211 or fig|53408.12.peg.147 or fig|53408.12.peg.2181

11. L serine hydro lyase adding hydrogen sulfide L cysteine forming, EC 4.2.1.22
   L-Serine + H+ + H2S <-> H2O + L-Cysteine  (cytosol_0)
   Genes: fig|53408.12.peg.547

12. L serine hydro lyase adding 1 C indol 3 ylglycerol 3 phosphate L tryptophan and glyceraldehyde 3 phosphate forming, EC 4.2.1.20
   L-Serine + Indoleglycerol phosphate -> H2O + L-Tryptophan + Glyceraldehyde3-phosphate  (cytosol_0)
   Genes: (fig|53408.12.peg.53 and fig|53408.12.peg.52) or fig|53408.12.peg.442

13. S aminomethyldihydrolipoylprotein 6S tetrahydrofolate aminomethyltransferase ammonia forming, EC 2.1.2.10
   Tetrahydrofolate + S-Aminomethyldihydrolipoylprotein -> NH3 + 5-10-Methylenetetrahydrofolate + Dihydrolipolprotein  (cytosol_0)
   Genes: ((fig|53408.12.peg.477 or fig|53408.12.peg.4675) and (fig|53408.12.peg.478 or fig|53408.12.peg.4677)) or fig|53408.12.peg.4792

14. dihydrolipoylprotein:NAD+ oxidoreductase, EC 1.8.1.4
   NAD + Dihydrolipolprotein <-> NADH + H+ + Lipoylprotein  (cytosol_0)
   Genes: ((fig|53408.12.peg.4676 or fig|53408.12.peg.479) and (fig|53408.12.peg.4677 or fig|53408.12.peg.478)) or (unknown gene and (fig|53408.12.peg.4677 or fig|53408.12.peg.478) and unknown gene)

15. glycine lipoylprotein oxidoreductase decarboxylating and acceptor aminomethylating, EC 1.4.4.2
   Glycine + H+ + Lipoylprotein -> CO2 + S-Aminomethyldihydrolipoylprotein  (cytosol_0)
   Genes: fig|53408.12.peg.479 or fig|53408.12.peg.4676

16. glycine oxygen oxidoreductase deaminating, EC 1.4.3.19, 1.4.3.2, 1.4.3.3
   H2O + O2 + Glycine -> NH3 + H2O2 + Glyoxalate  (cytosol_0)
   Genes: fig|53408.12.peg.1051

17. L-Arginine:glycine amidinotransferase, EC 2.1.4.1
   Glycine + L-Arginine <-> Ornithine + Glycocyamine  (cytosol_0)
   Genes: fig|53408.12.peg.2262

18. L threonine acetaldehyde lyase glycine forming, EC 4.1.2.5
   L-Threonine <-> Glycine + Acetaldehyde  (cytosol_0)
   Genes: fig|53408.12.peg.149 or fig|53408.12.peg.152 or fig|53408.12.peg.1595

19. Aminoacetone:oxygen oxidoreductase(deaminating)(flavin-containing), EC 1.4.3.21, 1.4.3.4
   H2O + O2 + Aminoacetone -> NH3 + H2O2 + 2-Oxopropanal  (cytosol_0)
   Genes: fig|53408.12.peg.4385

20. D-Glycerate:NADP+ 2-oxidoreductase, EC 1.1.1.79, 1.1.1.81
   NADP + Glycerate <-> NADPH + H+ + Hydroxypyruvate  (cytosol_0)
   Genes: fig|53408.12.peg.2204 or fig|53408.12.peg.2204

21. D Glycerate NAD plus 2 oxidoreductase, EC 1.1.1.26, 1.1.1.29, 1.1.1.81
   NAD + Glycerate <-> NADH + H+ + Hydroxypyruvate  (cytosol_0)
   Genes: fig|53408.12.peg.2204 or fig|53408.12.peg.2204 or fig|53408.12.peg.2204

22. ATP:L-homoserine O-phosphotransferase, EC 2.7.1.39
   ATP + L-Homoserine <-> ADP + H+ + O-Phospho-L-homoserine  (cytosol_0)
   Genes: fig|53408.12.peg.78 or fig|53408.12.peg.3846

23. O phospho L homoserine phosphate lyase adding waterL threonine forming, EC 4.2.3.1, 4.2.99.2
   H2O + O-Phospho-L-homoserine -> Phosphate + L-Threonine  (cytosol_0)
   Genes: fig|53408.12.peg.4901

24. L threonine ammonia lyase 2 oxobutanoate forming, EC 4.3.1.19
   L-Threonine -> NH3 + 2-Oxobutyrate  (cytosol_0)
   Genes: fig|53408.12.peg.21 or (fig|53408.12.peg.5926 or fig|53408.12.peg.3386) or fig|53408.12.peg.4403

25. O phospho L serine phosphohydrolase, EC 3.1.3.3
   H2O + phosphoserine -> Phosphate + L-Serine  (cytosol_0)
   Genes: fig|53408.12.peg.2333 or fig|53408.12.peg.4554 or fig|53408.12.peg.5923 or fig|53408.12.peg.6013 or fig|53408.12.peg.6014 or fig|53408.12.peg.5692

26. rxn12191, EC 1.1.1.-, 1.1.1.1
   NADP + Choline <-> NADPH + H+ + Betaine aldehyde  (cytosol_0)
   Genes: fig|53408.12.peg.491 or fig|53408.12.peg.2664 or fig|53408.12.peg.3655 or fig|53408.12.peg.2300 or fig|53408.12.peg.5319 or fig|53408.12.peg.6110 or fig|53408.12.peg.5245 or fig|53408.12.peg.3783

27. p-cumic alcohol:NAD+ oxidoreductase, EC 1.2.1.8
   H2O + NAD + Betaine aldehyde -> NADH + 2 H+ + BET  (cytosol_0)
   Genes: fig|53408.12.peg.6098

28. p-Cumic alcohol:NADP+ oxidoreductase, EC 1.2.1.8
   H2O + NADP + Betaine aldehyde -> NADPH + 2 H+ + BET  (cytosol_0)
   Genes: fig|53408.12.peg.6098

29. choline dehydrogenase, EC 1.1.1.1
   NAD + Choline <-> NADH + H+ + Betaine aldehyde  (cytosol_0)
   Genes: (fig|53408.12.peg.4833 or fig|53408.12.peg.5281 or fig|53408.12.peg.6097 or fig|53408.12.peg.3176) or (fig|53408.12.peg.5245 or fig|53408.12.peg.6110 or fig|53408.12.peg.3783 or fig|53408.12.peg.2300 or fig|53408.12.peg.5319 or fig|53408.12.peg.2664 or fig|53408.12.peg.3655 or fig|53408.12.peg.491)

30. L cystathionine cysteine lyase deaminating 2 oxobutanoate forming, EC 4.4.1.1
   H2O + Cystathionine -> NH3 + L-Cysteine + 2-Oxobutyrate  (cytosol_0)
   Genes: fig|53408.12.peg.548

31. L-2,4-diaminobutanoate carboxy-lyase, EC 4.1.1.86
   H+ + L-2,4-Diaminobutyrate <-> CO2 + 1,3-Propanediamine  (cytosol_0)
   Genes: fig|53408.12.peg.458

Genes: fig|53408.12.peg.6098, fig|53408.12.peg.211, fig|53408.12.peg.147, fig|53408.12.peg.2181, fig|53408.12.peg.4676, fig|53408.12.peg.479, fig|53408.12.peg.4677, fig|53408.12.peg.478, fig|53408.12.peg.1597, fig|53408.12.peg.6047, fig|53408.12.peg.4171, fig|53408.12.peg.1732, fig|53408.12.peg.1461, fig|53408.12.peg.238, fig|53408.12.peg.139, fig|53408.12.peg.1015, fig|53408.12.peg.1101, fig|53408.12.peg.1051, fig|53408.12.peg.3445, fig|53408.12.peg.3448, fig|53408.12.peg.3462, fig|53408.12.peg.136, fig|53408.12.peg.5017, fig|53408.12.peg.1781, fig|53408.12.peg.138, fig|53408.12.peg.3460, fig|53408.12.peg.4385, fig|53408.12.peg.4902, fig|53408.12.peg.1788, fig|53408.12.peg.1790, fig|53408.12.peg.1504, fig|53408.12.peg.21, fig|53408.12.peg.5926, fig|53408.12.peg.3386, fig|53408.12.peg.4403, fig|53408.12.peg.2204, fig|53408.12.peg.78, fig|53408.12.peg.3846, fig|53408.12.peg.2262, fig|53408.12.peg.2333, fig|53408.12.peg.4554, fig|53408.12.peg.5923, fig|53408.12.peg.6013, fig|53408.12.peg.6014, fig|53408.12.peg.5692, fig|53408.12.peg.491, fig|53408.12.peg.2664, fig|53408.12.peg.3655, fig|53408.12.peg.2300, fig|53408.12.peg.5319, fig|53408.12.peg.6110, fig|53408.12.peg.5245, fig|53408.12.peg.3783, fig|53408.12.peg.4901, fig|53408.12.peg.547, fig|53408.12.peg.5943, fig|53408.12.peg.4458, fig|53408.12.peg.991, fig|53408.12.peg.2686, fig|53408.12.peg.2158, fig|53408.12.peg.3322, fig|53408.12.peg.477, fig|53408.12.peg.4675, fig|53408.12.peg.4792, fig|53408.12.peg.548, fig|53408.12.peg.149, fig|53408.12.peg.152, fig|53408.12.peg.1595, fig|53408.12.peg.458, fig|53408.12.peg.4833, fig|53408.12.peg.5281, fig|53408.12.peg.6097, fig|53408.12.peg.3176, fig|53408.12.peg.53, fig|53408.12.peg.52, fig|53408.12.peg.442, fig|53408.12.peg.1697

Subsystem: Glycine, serine and threonine metabolism